One subsystem of output (mishakula-group/BioEMMA_article), a genome-scale metabolic model of an organism or community that the file does not name: 3 reactions and 1 gene.

1. ATP:lipoate adenylyltransferase, EC 6.3.1.20
   ATP + Lipoate → PPi + Lipoyl-AMP  (cytosol)
   Genes: BJKHBEAE_02293
   KEGG R07770; MetaNetX MNXR101081

2. rxn07585, EC 6.3.1.20
   Apoprotein + Lipoyl-AMP → 2 H+ + AMP + Protein N6-(lipoyl)lysine  (cytosol)
   Genes: BJKHBEAE_02293
   KEGG R07771; MetaNetX MNXR111358

3. ATP:lipoate adenylyltransferase, EC 6.3.1.20
   ATP + (R)-Lipoic acid → PPi + Lipoyl-AMP  (cytosol)
   Genes: BJKHBEAE_02293

Subsystem: lipoate salvage II